Glycine, serine and threonine metabolism in Helicobacter cinaedi ATCC BAA-847
Subsystem of Path2Models BMID000000142309, a genome-scale metabolic model of Helicobacter cinaedi ATCC BAA-847. It holds 17 reactions and 15 genes.
The model assigns no subsystems; reactions are grouped by the KEGG pathway of their KEGG reaction, so a group may be only a fragment of its pathway. Arrows are two-way because the pipeline did not curate directions.

reaction | equation | compartment | EC | gene rule | PMID
3-Phospho-D-glycerate:NAD+ 2-oxidoreductase | H(+) + NADH(2-) + 3-phospho-hydroxypyruvate <=> 3-phospho-D-glycerate + NAD(+) | intracellular | 1.1.1.95 | HCBAA847_0690 | -
2-Phospho-D-glycerate 2,3-phosphomutase | 3-phospho-D-glycerate <=> 2-phospho-D-glycerate | intracellular | 5.4.2.1, 5.4.2.4 | HCBAA847_0034 | -
L-Homoserine:NAD+ oxidoreductase | H(+) + NADH(2-) + L-aspartate 4-semialdehyde <=> L-homoserine zwitterion + NAD(+) | intracellular | 1.1.1.3 | HCBAA847_0968 | -
ATP:L-homoserine O-phosphotransferase | H(+) + O-phosphonato-L-homoserine(2-) + ADP <=> ATP + L-homoserine zwitterion | intracellular | 2.7.1.39 | HCBAA847_0076 | -
L-homoserine:NADP+ oxidoreductase | H(+) + L-aspartate 4-semialdehyde + NADPH <=> L-homoserine zwitterion + NADP(+) | intracellular | 1.1.1.3 | HCBAA847_0968 | -
L-Aspartate-4-semialdehyde:NADP+ oxidoreductase (phosphorylating) | H(+) + 4-phosphonato-L-aspartic acid(2-) + NADPH <=> L-aspartate 4-semialdehyde + NADP(+) + phosphate | intracellular | 1.2.1.11 | HCBAA847_1069 | -
ATP:L-aspartate 4-phosphotransferase | ATP + L-aspartate(1-) <=> 4-phosphonato-L-aspartic acid(2-) + ADP | intracellular | 2.7.2.4 | HCBAA847_0283 | -
O-phospho-L-serine phosphohydrolase | H2O + O-phospho-L-serine <=> L-serine + phosphate | intracellular | 3.1.3.2, 3.1.3.26, 3.1.3.3, 3.1.3.8 | HCBAA847_2089 | -
5,10-Methylenetetrahydrofolate:glycine hydroxymethyltransferase | (6R)-5,10-methylenetetrahydrofolate + H2O + glycine <=> L-serine + (6S)-5,6,7,8-tetrahydrofolate | intracellular | 2.1.2.1 | HCBAA847_1121 | -
L-serine ammonia-lyase | NH4(+) + pyruvate <=> L-serine | intracellular | 4.2.1.13, 4.3.1.15, 4.3.1.17, 4.3.1.19 | HCBAA847_0685 or HCBAA847_2058 | -
CDP-diacylglycerol:L-serine 3-phosphatidyltransferase | H(+) + CMP + 3-sn-phosphatidyl-L-serine <=> a CDP-diacylglycerol + L-serine | intracellular | 2.7.8.8 | HCBAA847_0359 | -
L-serine hydro-lyase [adding 1-C-(indol-3-yl)glycerol 3-phosphate; L-tryptophan and glyceraldehyde-3-phosphate-forming] | H2O + D-glyceraldehyde 3-phosphate + L-tryptophan zwitterion <=> L-serine + (1S,2R)-1-C-(indol-3-yl)glycerol 3-phosphate(2-) | intracellular | 4.2.1.20 | HCBAA847_0928 or HCBAA847_0929 | -
L-Serine:glyoxylate aminotransferase | L-serine + glyoxylate <=> glycine + 3-hydroxypyruvate | intracellular | 2.6.1.45 | HCBAA847_1121 | -
S-aminomethyldihydrolipoylprotein:(6S)-tetrahydrofolate aminomethyltransferase (ammonia-forming) | NH4(+) + dihydrolipoylprotein + (6R)-5,10-methylenetetrahydrofolate <=> (6S)-5,6,7,8-tetrahydrofolate + S(8)-aminomethyldihydrolipoylprotein | intracellular | 2.1.2.10 | HCBAA847_1121 | -
L-threonine ammonia-lyase (2-oxobutanoate-forming) | NH4(+) + 2-oxobutanoate <=> L-threonine zwitterion | intracellular | 4.3.1.19 | HCBAA847_2058 | -
O-phospho-L-homoserine phosphate-lyase (adding water;L-threonine-forming) | O-phosphonato-L-homoserine(2-) + H2O <=> L-threonine zwitterion + phosphate | intracellular | 4.2.3.1, 4.2.99.2 | HCBAA847_0422 | -
Trimethylaminoacetate:L-homosysteine S-methyltransferase | homocysteine zwitterion + betaine <=> N,N-dimethylglycine zwitterion + L-methionine zwitterion | intracellular | 2.1.1.5 | HCBAA847_1945 | -

Genes: HCBAA847_0034, HCBAA847_0690, HCBAA847_0283, HCBAA847_2089, HCBAA847_1121, HCBAA847_2058, HCBAA847_0422, HCBAA847_1069, HCBAA847_0685, HCBAA847_0076, HCBAA847_0968, HCBAA847_0359, HCBAA847_0928, HCBAA847_0929, HCBAA847_1945